A KEGG organism pathway
Organism: Microbacterium sp. che218 (Prokaryotes > Bacteria > Actinomycetota > Microbacterium)
Genes are placed on KEGG's reference pathway by orthology. The organism may not use every step.
Only part of this genome's gene assignments is listed here.

## Reaction sequence 1
1. beta-D-Glucose 6-phosphate <=> D-Glucono-1,5-lactone 6-phosphate. beta-D-Glucose 6-phosphate + NADP+ <=> D-Glucono-1,5-lactone 6-phosphate + NADPH + H+ (R02736, EC 1.1.1.363, 1.1.1.49). Catalysed by glucose-6-phosphate 1-dehydrogenase: zwf_1 (CHE218_07320), zwf_2 (CHE218_23060). Alternatively: beta-D-Glucose 6-phosphate + NAD+ <=> D-Glucono-1,5-lactone 6-phosphate + NADH + H+ (R10907, EC 1.1.1.363). Catalysed by glucose-6-phosphate 1-dehydrogenase: zwf_1, zwf_2.
2. D-Glucono-1,5-lactone 6-phosphate <=> 6-Phospho-D-gluconate. D-Glucono-1,5-lactone 6-phosphate + H2O <=> 6-Phospho-D-gluconate (R02035, EC 3.1.1.31). Catalysed by 6-phosphogluconolactonase: pgl (CHE218_07340).
3. 6-Phospho-D-gluconate <=> D-Ribulose 5-phosphate. 6-Phospho-D-gluconate + NADP+ <=> D-Ribulose 5-phosphate + CO2 + NADPH + H+ (R01528, EC 1.1.1.44). Catalysed by 6-phosphogluconate dehydrogenase: gnd (CHE218_29730), gndA (CHE218_33710). Alternatively: 6-Phospho-D-gluconate + NAD+ <=> D-Ribulose 5-phosphate + CO2 + NADH + H+ (R10221, EC 1.1.1.343). Catalysed by 6-phosphogluconate dehydrogenase: gnd, gndA.

## Reaction sequence 2
1. D-Fructose 6-phosphate + D-Glyceraldehyde 3-phosphate <=> D-Erythrose 4-phosphate + D-Xylulose 5-phosphate (R01067, EC 2.2.1.1). Catalysed by transketolase: tkt (CHE218_07290).
2. D-Erythrose 4-phosphate + D-Fructose 6-phosphate <=> Sedoheptulose 7-phosphate + D-Glyceraldehyde 3-phosphate. Sedoheptulose 7-phosphate + D-Glyceraldehyde 3-phosphate <=> D-Erythrose 4-phosphate + D-Fructose 6-phosphate (R08575, EC 2.2.1.2). Catalysed by transaldolase: tal (CHE218_07300).
3. Sedoheptulose 7-phosphate + D-Glyceraldehyde 3-phosphate <=> D-Ribose 5-phosphate + D-Xylulose 5-phosphate (R01641, EC 2.2.1.1). Catalysed by transketolase: tkt.
4. D-Xylulose 5-phosphate <=> D-Ribulose 5-phosphate. D-Ribulose 5-phosphate <=> D-Xylulose 5-phosphate (R01529, EC 5.1.3.1). Catalysed by ribulose-phosphate 3-epimerase: rpe (CHE218_06120).
5. D-Ribulose 5-phosphate <=> D-Ribose 5-phosphate. D-Ribose 5-phosphate <=> D-Ribulose 5-phosphate (R01056, EC 5.3.1.6). Catalysed by ribose 5-phosphate isomerase B: CHE218_03520.

## Reaction sequence 3 (genes listed for only part of it)
1. CO2 + D-Ribulose 1,5-bisphosphate <=> 3-Phospho-D-glycerate. Reaction R00024.
2. 3-Phospho-D-glycerate <=> 3-Phospho-D-glyceroyl phosphate. ATP + 3-Phospho-D-glycerate <=> ADP + 3-Phospho-D-glyceroyl phosphate (R01512, EC 2.7.2.3). Catalysed by phosphoglycerate kinase: CHE218_07450.
3. 3-Phospho-D-glyceroyl phosphate <=> D-Glyceraldehyde 3-phosphate. D-Glyceraldehyde 3-phosphate + Orthophosphate + NAD+ <=> 3-Phospho-D-glyceroyl phosphate + NADH + H+ (R01061, EC 1.2.1.12). Catalysed by glyceraldehyde 3-phosphate dehydrogenase (phosphorylating): gap (CHE218_07460).
4. D-Glyceraldehyde 3-phosphate <=> Glycerone phosphate (R01015, EC 5.3.1.1). Catalysed by triosephosphate isomerase (TIM): tpiA (CHE218_07440).
5. D-Glyceraldehyde 3-phosphate + Glycerone phosphate <=> D-Fructose 1,6-bisphosphate. Reaction R01068.
6. D-Fructose 1,6-bisphosphate <=> D-Fructose 6-phosphate. D-Fructose 1,6-bisphosphate + H2O <=> D-Fructose 6-phosphate + Orthophosphate (R00762, EC 3.1.3.11). Catalysed by fructose-1,6-bisphosphatase II: glpX (CHE218_00390).
7. D-Fructose 6-phosphate + D-Glyceraldehyde 3-phosphate <=> D-Erythrose 4-phosphate + D-Xylulose 5-phosphate. Reaction R01067 (tkt), as in step 1 of reaction sequence 2.
8. D-Erythrose 4-phosphate + Glycerone phosphate <=> Sedoheptulose 1,7-bisphosphate. Reaction R01829.
9. From the product of step 7: D-Erythrose 4-phosphate + D-Fructose 6-phosphate <=> Sedoheptulose 7-phosphate + D-Glyceraldehyde 3-phosphate. Reaction R08575 (tal), as in step 2 of reaction sequence 2.
10. From the product of step 8: Sedoheptulose 1,7-bisphosphate <=> Sedoheptulose 7-phosphate. Reaction R01845.
11. Sedoheptulose 7-phosphate + D-Glyceraldehyde 3-phosphate <=> D-Ribose 5-phosphate + D-Xylulose 5-phosphate. Reaction R01641 (tkt), as in step 3 of reaction sequence 2.
12. D-Ribose 5-phosphate <=> D-Ribulose 5-phosphate. Reaction R01056 (CHE218_03520), as in step 5 of reaction sequence 2.
13. From the product of step 11: D-Xylulose 5-phosphate <=> D-Ribulose 5-phosphate. Reaction R01529 (rpe), as in step 4 of reaction sequence 2.
14. D-Ribulose 5-phosphate <=> D-Ribulose 1,5-bisphosphate. Reaction R01523.

## Reaction sequence 4 (genes listed for only part of it)
1. Acetyl-CoA <=> Pyruvate. Reaction R01196 or R10866.
2. Pyruvate <=> Phosphoenolpyruvate. Reaction R00199 or R00206.
3. Phosphoenolpyruvate <=> Oxaloacetate. Orthophosphate + Oxaloacetate <=> H2O + Phosphoenolpyruvate + CO2 (R00345, EC 4.1.1.31). Catalysed by phosphoenolpyruvate carboxylase: CHE218_00020.
Alternative to steps 2-3: Pyruvate <=> Oxaloacetate. ATP + Pyruvate + HCO3- <=> ADP + Orthophosphate + Oxaloacetate (R00344, EC 6.4.1.1). Catalysed by pyruvate carboxylase: CHE218_08910.
4. Oxaloacetate <=> (S)-Malate. Reaction R00342.
5. (S)-Malate <=> Fumarate. (S)-Malate <=> Fumarate + H2O (R01082, EC 4.2.1.2). Catalysed by fumarate hydratase, class II: CHE218_00280.
6. Fumarate <=> Succinate. Quinone + Succinate <=> Hydroquinone + Fumarate (R02164, EC 1.3.5.1). Catalysed by succinate dehydrogenase flavoprotein subunit: sdhA (CHE218_13120); succinate dehydrogenase iron-sulfur subunit: CHE218_13130; succinate dehydrogenase cytochrome b subunit: sdhC (CHE218_13100); succinate dehydrogenase membrane anchor subunit: sdhD (CHE218_13110).
7. Succinate <=> Succinyl-CoA. ATP + Succinate + CoA <=> ADP + Orthophosphate + Succinyl-CoA (R00405, EC 6.2.1.5). Catalysed by succinyl-CoA synthetase alpha subunit: sucD (CHE218_13970); succinyl-CoA synthetase beta subunit: sucC (CHE218_13980).
8. Succinyl-CoA <=> 2-Oxoglutarate. Reaction R01197.
9. 2-Oxoglutarate <=> Isocitrate. Isocitrate + NADP+ <=> 2-Oxoglutarate + CO2 + NADPH + H+ (R00267, EC 1.1.1.42). Catalysed by isocitrate dehydrogenase: CHE218_13700.
10. Isocitrate <=> cis-Aconitate. Isocitrate <=> cis-Aconitate + H2O (R01900, EC 4.2.1.3). Catalysed by aconitate hydratase A / 2-methylisocitrate dehydratase: acnA (CHE218_05170).
11. cis-Aconitate <=> Citrate. Citrate <=> cis-Aconitate + H2O (R01325, EC 4.2.1.3). Catalysed by aconitate hydratase A / 2-methylisocitrate dehydratase: acnA.
12. Citrate <=> (3S)-Citryl-CoA. Reaction R01322.
13. (3S)-Citryl-CoA <=> Oxaloacetate + Acetyl-CoA. Reaction R00354.

## Reaction sequence 5 (genes listed for only part of it)
1. 5-Amino-6-(1-D-ribitylamino)uracil <=> 5-Amino-5-(4-hydroxybenzyl)-6-(D-ribitylimino)-5,6-dihydrouracil. 5-Amino-6-(1-D-ribitylamino)uracil + L-Tyrosine + S-Adenosyl-L-methionine <=> 5-Amino-5-(4-hydroxybenzyl)-6-(D-ribitylimino)-5,6-dihydrouracil + Iminoglycine + L-Methionine + 5'-Deoxyadenosine (R12161, EC 2.5.1.147). Catalysed by FO synthase: CHE218_23640.
2. 5-Amino-5-(4-hydroxybenzyl)-6-(D-ribitylimino)-5,6-dihydrouracil <=> 7,8-Didemethyl-8-hydroxy-5-deazariboflavin. 5-Amino-5-(4-hydroxybenzyl)-6-(D-ribitylimino)-5,6-dihydrouracil + S-Adenosyl-L-methionine <=> 7,8-Didemethyl-8-hydroxy-5-deazariboflavin + Ammonia + L-Methionine + 5'-Deoxyadenosine (R12162, EC 4.3.1.32). Catalysed by FO synthase: CHE218_23640.
3. New starting compound: (2S)-2-Phospholactate <=> (2S)-Lactyl-2-diphospho-5'-guanosine. (2S)-2-Phospholactate + GTP <=> (2S)-Lactyl-2-diphospho-5'-guanosine + Diphosphate (R09397, EC 2.7.7.68). Catalysed by 2-phospho-L-lactate/phosphoenolpyruvate guanylyltransferase: cofC (CHE218_23610).
4. (2S)-Lactyl-2-diphospho-5'-guanosine + 7,8-Didemethyl-8-hydroxy-5-deazariboflavin <=> Coenzyme F420-0. 7,8-Didemethyl-8-hydroxy-5-deazariboflavin + (2S)-Lactyl-2-diphospho-5'-guanosine <=> Coenzyme F420-0 + GMP (R09398, EC 2.7.8.28). Catalysed by LPPG:FO 2-phospho-L-lactate transferase: cofD (CHE218_23600).
5. Coenzyme F420-0 <=> Coenzyme F420-1. Reaction R09399.
6. Coenzyme F420-1 <=> Coenzyme F420. Reaction R09400.

## Further reactions
Acetyl-CoA <=> Malonyl-CoA. ATP + Acetyl-CoA + HCO3- <=> ADP + Orthophosphate + Malonyl-CoA (R00742, EC 6.4.1.2). Catalysed by acetyl-CoA/propionyl-CoA/long-chain acyl-CoA carboxylase, biotin carboxylase, biotin carboxyl carrier protein: CHE218_12790.
Propanoyl-CoA <=> (S)-Methylmalonyl-CoA. ATP + Propanoyl-CoA + HCO3- <=> ADP + Orthophosphate + (S)-Methylmalonyl-CoA (R01859, EC 6.4.1.3). Catalysed by acetyl-CoA/propionyl-CoA/long-chain acyl-CoA carboxylase, biotin carboxylase, biotin carboxyl carrier protein: CHE218_12790.
Oxaloacetate + Acetyl-CoA <=> Citrate. Citrate + CoA <=> Acetyl-CoA + H2O + Oxaloacetate (R00351, EC 2.3.3.1, 2.3.3.5). Catalysed by citrate synthase: CHE218_00990, CHE218_19760, CHE218_19770; 2-methylcitrate synthase: CHE218_24140.
Isocitrate <=> Oxalosuccinate. Isocitrate + NADP+ <=> Oxalosuccinate + NADPH + H+ (R01899, EC 1.1.1.42). Catalysed by isocitrate dehydrogenase: CHE218_13700.
Oxalosuccinate <=> 2-Oxoglutarate. Oxalosuccinate <=> 2-Oxoglutarate + CO2 (R00268, EC 1.1.1.42). Catalysed by isocitrate dehydrogenase: CHE218_13700.
2-Oxoglutarate <=> L-Glutamate. L-Glutamate + NADP+ + H2O <=> 2-Oxoglutarate + Ammonia + NADPH + H+ (R00248, EC 1.4.1.13). Catalysed by glutamate synthase (NADPH) large chain: gltB (CHE218_06230).
5-Aminopentanoate <=> 5-Oxopentanoate. 5-Aminopentanoate + 2-Oxoglutarate <=> 5-Oxopentanoate + L-Glutamate (R02274, EC 2.6.1.48). Catalysed by 4-aminobutyrate aminotransferase / (S)-3-amino-2-methylpropionate transaminase / 5-aminovalerate transaminase: gabT (CHE218_29100).
D-Glycerate <=> 2-Phospho-D-glycerate. D-Glycerate + ATP <=> 2-Phospho-D-glycerate + ADP (R08572, EC 2.7.1.165). Catalysed by glycerate 2-kinase: garK (CHE218_19950).
2-Phospho-D-glycerate <=> Phosphoenolpyruvate. 2-Phospho-D-glycerate <=> Phosphoenolpyruvate + H2O (R00658, EC 4.2.1.11). Catalysed by enolase 1/2/3: eno (CHE218_00100).
trans-Cinnamate <=> cis-3-(3-Carboxyethenyl)-3,5-cyclohexadiene-1,2-diol. trans-Cinnamate + Oxygen + NADH + H+ <=> cis-3-(3-Carboxyethenyl)-3,5-cyclohexadiene-1,2-diol + NAD+ (R06783, EC 1.14.12.19). Catalysed by 3-phenylpropionate/trans-cinnamate dioxygenase ferredoxin component: CHE218_07220.
Phenylacetic acid <=> Phenylacetyl-CoA. ATP + Phenylacetic acid + CoA <=> AMP + Diphosphate + Phenylacetyl-CoA (R02539, EC 6.2.1.30). Catalysed by phenylacetate-CoA ligase: paaF (CHE218_32070).
Phenylacetyl-CoA <=> 2-(1,2-Epoxy-1,2-dihydrophenyl)acetyl-CoA. Phenylacetyl-CoA + Oxygen + NADPH + H+ <=> 2-(1,2-Epoxy-1,2-dihydrophenyl)acetyl-CoA + H2O + NADP+ (R09838, EC 1.14.13.149). Catalysed by ring-1,2-phenylacetyl-CoA epoxidase subunit PaaA: paaA (CHE218_32090); ring-1,2-phenylacetyl-CoA epoxidase subunit PaaB: paaB (CHE218_32100); ring-1,2-phenylacetyl-CoA epoxidase subunit PaaC: paaC (CHE218_32110); ring-1,2-phenylacetyl-CoA epoxidase subunit PaaD: paaJ (CHE218_32120); ring-1,2-phenylacetyl-CoA epoxidase subunit PaaE: paaK (CHE218_32130).
2-Oxepin-2(3H)-ylideneacetyl-CoA <=> 3-Oxo-5,6-dehydrosuberyl-CoA semialdehyde. 2-Oxepin-2(3H)-ylideneacetyl-CoA + H2O <=> 3-Oxo-5,6-dehydrosuberyl-CoA semialdehyde (R09836, EC 3.3.2.12). Catalysed by oxepin-CoA hydrolase / 3-oxo-5,6-dehydrosuberyl-CoA semialdehyde dehydrogenase: paaZ (CHE218_32050).
3-Oxo-5,6-dehydrosuberyl-CoA semialdehyde <=> 3-Oxo-5,6-dehydrosuberyl-CoA. 3-Oxo-5,6-dehydrosuberyl-CoA semialdehyde + NADP+ + H2O <=> 3-Oxo-5,6-dehydrosuberyl-CoA + NADPH + H+ (R09820, EC 1.2.1.91). Catalysed by oxepin-CoA hydrolase / 3-oxo-5,6-dehydrosuberyl-CoA semialdehyde dehydrogenase: paaZ.
Acetyl phosphate <=> Acetyl-CoA. Acetyl-CoA + Orthophosphate <=> CoA + Acetyl phosphate (R00230, EC 2.3.1.8). Catalysed by phosphate acetyltransferase: pta (CHE218_30380).
2-Hydroxy-5-carboxymethylmuconate semialdehyde <=> 5-Carboxymethyl-2-hydroxymuconate. 2-Hydroxy-5-carboxymethylmuconate semialdehyde + NAD+ + H2O <=> 5-Carboxymethyl-2-hydroxymuconate + NADH + H+ (R04418, EC 1.2.1.60). Catalysed by 5-carboxymethyl-2-hydroxymuconic-semialdehyde dehydrogenase: hpaE (CHE218_13560).
L-Ribulose 5-phosphate <=> D-Xylulose 5-phosphate (R05850, EC 5.1.3.4). Catalysed by L-ribulose-5-phosphate 4-epimerase: CHE218_26920.
D-arabino-Hex-3-ulose 6-phosphate <=> D-Fructose 6-phosphate (R05339, EC 5.3.1.27). Catalysed by 6-phospho-3-hexuloisomerase: hxlB (CHE218_13610).
Nitrite <=> Ammonia. Ammonia + 3 NAD+ + 2 H2O <=> Nitrite + 3 NADH + 3 H+ (R00787, EC 1.7.1.15). Catalysed by nitrite reductase (NADH) large subunit: nirB (CHE218_13930).
(Z)-But-2-ene-1,2,3-tricarboxylate <=> (2S,3R)-3-Hydroxybutane-1,2,3-tricarboxylate. (2S,3R)-3-Hydroxybutane-1,2,3-tricarboxylate <=> (Z)-But-2-ene-1,2,3-tricarboxylate + H2O (R04425, EC 4.2.1.99). Catalysed by aconitate hydratase A / 2-methylisocitrate dehydratase: acnA.
(S)-Malate <=> Oxaloacetate. (S)-Malate + Quinone <=> Oxaloacetate + Hydroquinone (R00361, EC 1.1.5.4). Catalysed by malate dehydrogenase (quinone): CHE218_30630.
(S)-Malate <=> Glyoxylate. (S)-Malate + CoA <=> Acetyl-CoA + H2O + Glyoxylate (R00472, EC 2.3.3.9). Catalysed by malate synthase: aceB (CHE218_28980).
Pyruvate <=> Phosphoenolpyruvate. ATP + Pyruvate <=> ADP + Phosphoenolpyruvate (R00200, EC 2.7.1.40). Catalysed by pyruvate kinase: pyk (CHE218_06250).
Phosphoenolpyruvate <=> Enolpyruvoyl-2-diphospho-5'-guanosine. Phosphoenolpyruvate + GTP <=> Enolpyruvoyl-2-diphospho-5'-guanosine + Diphosphate (R12646, EC 2.7.7.105). Catalysed by 2-phospho-L-lactate/phosphoenolpyruvate guanylyltransferase: cofC.
Enolpyruvoyl-2-diphospho-5'-guanosine + 7,8-Didemethyl-8-hydroxy-5-deazariboflavin <=> Dehydro coenzyme F420-0. Enolpyruvoyl-2-diphospho-5'-guanosine + 7,8-Didemethyl-8-hydroxy-5-deazariboflavin <=> GMP + Dehydro coenzyme F420-0 (R12648, EC 2.7.8.28). Catalysed by LPPG:FO 2-phospho-L-lactate transferase: cofD.
Pyruvate <=> Acetyl-CoA. Pyruvate + CoA + NAD+ <=> Acetyl-CoA + CO2 + NADH + H+ (R00209, EC 1.2.1.104). Catalysed by pyruvate dehydrogenase E1 component: aceE (CHE218_04770); dihydrolipoyl dehydrogenase: lpdA_1 (CHE218_04990), lpdA_2 (CHE218_08980); pyruvate dehydrogenase E2 component (dihydrolipoyllysine-residue acetyltransferase): sucB (CHE218_04980).
Pyruvate + Succinate semialdehyde <=> 2,4-Dihydroxyhept-2-enedioate. Succinate semialdehyde + Pyruvate <=> 2,4-Dihydroxyhept-2-enedioate (R01647, EC 4.1.2.52). Catalysed by 4-hydroxy-2-oxoheptanedioate aldolase: hpaI (CHE218_13590).
Oxaloacetate <=> Phosphoenolpyruvate. GTP + Oxaloacetate <=> GDP + Phosphoenolpyruvate + CO2 (R00431, EC 4.1.1.32). Catalysed by phosphoenolpyruvate carboxykinase (GTP): CHE218_13320.
Oxaloacetate <=> Phosphoenolpyruvate. ITP + Oxaloacetate <=> IDP + Phosphoenolpyruvate + CO2 (R00726, EC 4.1.1.32). Catalysed by phosphoenolpyruvate carboxykinase (GTP): CHE218_13320.
L-Glutamate <=> L-Glutamine. 2 L-Glutamate + NADP+ <=> L-Glutamine + 2-Oxoglutarate + NADPH + H+ (R00114, EC 1.4.1.13). Catalysed by glutamate synthase (NADPH) large chain: gltB.
2-Oxoglutarate <=> Succinyl-CoA. 2-Oxoglutarate + CoA + NAD+ <=> Succinyl-CoA + CO2 + NADH + H+ (R08549, EC 1.2.1.105). Catalysed by dihydrolipoyl dehydrogenase: lpdA_1, lpdA_2; multifunctional 2-oxoglutarate metabolism enzyme: CHE218_11970.
4-Aminobutanoate <=> Succinate semialdehyde. 4-Aminobutanoate + 2-Oxoglutarate <=> Succinate semialdehyde + L-Glutamate (R01648, EC 2.6.1.19). Catalysed by 4-aminobutyrate aminotransferase / (S)-3-amino-2-methylpropionate transaminase / 5-aminovalerate transaminase: gabT.
L-Glutamate <=> L-Glutamyl-tRNA(Glu). tRNA(Glu) + L-Glutamate + ATP <=> L-Glutamyl-tRNA(Glu) + Diphosphate + AMP (R05578, EC 6.1.1.17). Catalysed by glutamyl-tRNA synthetase: gltX (CHE218_02370).
L-Glutamyl-tRNA(Glu) <=> (S)-4-Amino-5-oxopentanoate. L-Glutamyl-tRNA(Glu) + NADPH + H+ <=> (S)-4-Amino-5-oxopentanoate + tRNA(Glu) + NADP+ (R04109, EC 1.2.1.70). Catalysed by glutamyl-tRNA reductase: CHE218_23460.
(S)-4-Amino-5-oxopentanoate <=> 5-Aminolevulinate. 5-Aminolevulinate <=> (S)-4-Amino-5-oxopentanoate (R02272, EC 5.4.3.8). Catalysed by glutamate-1-semialdehyde 2,1-aminomutase: hemL (CHE218_23560).
5-Aminolevulinate <=> Porphobilinogen. 2 5-Aminolevulinate <=> Porphobilinogen + 2 H2O (R00036, EC 4.2.1.24). Catalysed by porphobilinogen synthase: hemB (CHE218_23550).
Porphobilinogen <=> Hydroxymethylbilane. 4 Porphobilinogen + H2O <=> Hydroxymethylbilane + 4 Ammonia (R00084, EC 2.5.1.61). Catalysed by hydroxymethylbilane synthase: hemC (CHE218_23530).
Uroporphyrinogen III <=> Precorrin 2. 2 S-Adenosyl-L-methionine + Uroporphyrinogen III <=> 2 S-Adenosyl-L-homocysteine + Precorrin 2 (R03194, EC 2.1.1.107). Catalysed by uroporphyrin-III C-methyltransferase / precorrin-2 dehydrogenase / sirohydrochlorin ferrochelatase: cobA (CHE218_13910).
Precorrin 2 <=> Sirohydrochlorin. Precorrin 2 + NAD+ <=> Sirohydrochlorin + NADH + H+ (R03947, EC 1.3.1.76). Catalysed by uroporphyrin-III C-methyltransferase / precorrin-2 dehydrogenase / sirohydrochlorin ferrochelatase: cobA.
Isocitrate <=> Glyoxylate. Isocitrate <=> Succinate + Glyoxylate (R00479, EC 4.1.3.1). Catalysed by isocitrate/methylisocitrate lyase: aceA (CHE218_28990).
3-Phospho-D-glycerate <=> 3-Phosphonooxypyruvate. 3-Phospho-D-glycerate + NAD+ <=> 3-Phosphonooxypyruvate + NADH + H+ (R01513, EC 1.1.1.95). Catalysed by D-3-phosphoglycerate dehydrogenase / 2-oxoglutarate reductase: serA (CHE218_02280).
L-Serine <=> O-Acetyl-L-serine. L-Serine + Acetyl-CoA <=> O-Acetyl-L-serine + CoA (R00586, EC 2.3.1.30). Catalysed by serine O-acetyltransferase: cysE (CHE218_11250).
Hydrogen sulfide + O-Acetyl-L-serine <=> Acetate + L-Cysteine. O-Acetyl-L-serine + Hydrogen sulfide <=> L-Cysteine + Acetate (R00897, EC 2.5.1.47). Catalysed by cysteine synthase: cysK (CHE218_11240).
3,4-Dihydroxybenzoate <=> 3-Carboxy-cis,cis-muconate. 3,4-Dihydroxybenzoate + Oxygen <=> 3-Carboxy-cis,cis-muconate (R01631, EC 1.13.11.3). Catalysed by protocatechuate 3,4-dioxygenase, alpha subunit: pcaG (CHE218_22200); protocatechuate 3,4-dioxygenase, beta subunit: pcaH (CHE218_22190).
2-Dehydro-3-deoxy-D-gluconate <=> (4S)-4,6-Dihydroxy-2,5-dioxohexanoate. 2-Dehydro-3-deoxy-D-gluconate + NAD+ <=> (4S)-4,6-Dihydroxy-2,5-dioxohexanoate + NADH + H+ (R01542, EC 1.1.1.127). Catalysed by 2-dehydro-3-deoxy-D-gluconate 5-dehydrogenase: kduD (CHE218_25570).
L-Aspartate 4-semialdehyde <=> (2S,4S)-4-Hydroxy-2,3,4,5-tetrahydrodipicolinate. L-Aspartate 4-semialdehyde + Pyruvate <=> (2S,4S)-4-Hydroxy-2,3,4,5-tetrahydrodipicolinate + H2O (R10147, EC 4.3.3.7). Catalysed by 4-hydroxy-tetrahydrodipicolinate synthase: dapA (CHE218_10190).
2-Oxohept-3-enedioate <=> 2,4-Dihydroxyhept-2-enedioate. 2-Oxohept-3-enedioate + H2O <=> 2,4-Dihydroxyhept-2-enedioate (R04132, EC 4.2.1.-). Catalysed by 2-oxo-hept-3-ene-1,7-dioate hydratase: hpaH (CHE218_13580).
5-Hydroxyisourate <=> 5-Hydroxy-2-oxo-4-ureido-2,5-dihydro-1H-imidazole-5-carboxylate. 5-Hydroxyisourate + H2O <=> 5-Hydroxy-2-oxo-4-ureido-2,5-dihydro-1H-imidazole-5-carboxylate (R06601, EC 3.5.2.17). Catalysed by 5-hydroxyisourate hydrolase: uraH (CHE218_19160).
(S)-Allantoin <=> Allantoate. (S)-Allantoin + H2O <=> Allantoate (R02425, EC 3.5.2.5). Catalysed by allantoinase: allB (CHE218_19110).
Ammonia <=> L-Glutamine. ATP + L-Glutamate + Ammonia <=> ADP + Orthophosphate + L-Glutamine (R00253, EC 6.3.1.2). Catalysed by glutamine synthetase: glnA_1 (CHE218_04870), glnA_2 (CHE218_04940), CHE218_17130.
Urate <=> 5-Hydroxyisourate. Urate + NADH + H+ + Oxygen <=> 5-Hydroxyisourate + NAD+ + H2O (R09514, EC 1.14.13.113). Catalysed by FAD-dependent urate hydroxylase: hpxO (CHE218_19170); FAD-dependent urate hydroxylase: hpyO (CHE218_18370).
Acrylic acid <=> Acrylamide. Acrylic acid + Ammonia <=> Acrylamide + H2O (R05551, EC 3.5.1.4). Catalysed by amidase: CHE218_11260, CHE218_17020, CHE218_19080, CHE218_25730.
D-Glucose 1-phosphate <=> UDP-glucose. UTP + D-Glucose 1-phosphate <=> Diphosphate + UDP-glucose (R00289, EC 2.7.7.9). Catalysed by UTP--glucose-1-phosphate uridylyltransferase: galU (CHE218_32260).
UDP-glucose <=> UDP-glucuronate. UDP-glucose + H2O + 2 NAD+ <=> UDP-glucuronate + 2 NADH + 2 H+ (R00286, EC 1.1.1.22). Catalysed by UDPglucose 6-dehydrogenase: CHE218_15190.
D-Glucono-1,5-lactone <=> D-Gluconic acid. D-Glucono-1,5-lactone + H2O <=> D-Gluconic acid (R01519, EC 3.1.1.17). Catalysed by gluconolactonase: CHE218_20400.
beta-D-Glucose <=> beta-D-Glucose 6-phosphate. ATP + beta-D-Glucose <=> ADP + beta-D-Glucose 6-phosphate (R01600, EC 2.7.1.2). Catalysed by glucokinase: CHE218_21460, CHE218_30290.
alpha-D-Glucose <=> alpha-D-Glucose 6-phosphate. ATP + alpha-D-Glucose <=> ADP + alpha-D-Glucose 6-phosphate (R01786, EC 2.7.1.2). Catalysed by glucokinase: CHE218_21460, CHE218_30290.
D-Glucose 1-phosphate <=> alpha-D-Glucose 6-phosphate (R00959, EC 5.4.2.2). Catalysed by phosphoglucomutase: pgm (CHE218_25620).
2,4,6/3,5-Pentahydroxycyclohexanone <=> 3D-3,5/4-Trihydroxycyclohexane-1,2-dione. 2,4,6/3,5-Pentahydroxycyclohexanone <=> 3D-3,5/4-Trihydroxycyclohexane-1,2-dione + H2O (R02782, EC 4.2.1.44). Catalysed by inosose dehydratase: CHE218_31200.
Pyridoxamine <=> Pyridoxal. Pyridoxamine + H2O + Oxygen <=> Pyridoxal + Ammonia + Hydrogen peroxide (R01710, EC 1.4.3.5). Catalysed by pyridoxamine 5'-phosphate oxidase: pdxH_1 (CHE218_19000), pdxH_2 (CHE218_21410), CHE218_25400.
Pyridoxine <=> Pyridoxal. Pyridoxine + Oxygen <=> Pyridoxal + Hydrogen peroxide (R01711, EC 1.4.3.5). Catalysed by pyridoxamine 5'-phosphate oxidase: pdxH_1, pdxH_2, CHE218_25400.
L-Homoserine <=> O-Phospho-L-homoserine. ATP + L-Homoserine <=> ADP + O-Phospho-L-homoserine (R01771, EC 2.7.1.39). Catalysed by homoserine kinase: thrB (CHE218_11300).
O-Phospho-L-homoserine <=> L-Threonine. O-Phospho-L-homoserine + H2O <=> L-Threonine + Orthophosphate (R01466, EC 4.2.3.1). Catalysed by threonine synthase: thrC (CHE218_11320).
L-Rhamnose <=> L-Rhamnulose (R02437, EC 5.3.1.14). Catalysed by L-rhamnose isomerase / sugar isomerase: rhaI (CHE218_24680).
epsilon-Caprolactone <=> 6-Hydroxyhexanoic acid. epsilon-Caprolactone + H2O <=> 6-Hydroxyhexanoic acid (R03751, EC 3.1.1.17). Catalysed by gluconolactonase: CHE218_20400.
N-Succinyl-LL-2,6-diaminoheptanedioate <=> LL-2,6-Diaminoheptanedioate. N-Succinyl-LL-2,6-diaminoheptanedioate + H2O <=> Succinate + LL-2,6-Diaminoheptanedioate (R02734, EC 3.5.1.18). Catalysed by succinyl-diaminopimelate desuccinylase: dapE (CHE218_01020).
LL-2,6-Diaminoheptanedioate <=> meso-2,6-Diaminoheptanedioate (R02735, EC 5.1.1.7). Catalysed by diaminopimelate epimerase: dapF (CHE218_10030).
meso-2,6-Diaminoheptanedioate <=> L-Lysine. meso-2,6-Diaminoheptanedioate <=> L-Lysine + CO2 (R00451, EC 4.1.1.20). Catalysed by diaminopimelate decarboxylase: lysA (CHE218_11340).
2-Carboxy-2,5-dihydro-5-oxofuran-2-acetate <=> 3-Carboxy-cis,cis-muconate (R03307, EC 5.5.1.2). Catalysed by 3-carboxy-cis,cis-muconate cycloisomerase: pcaB (CHE218_22210).
2-Carboxy-2,5-dihydro-5-oxofuran-2-acetate <=> 2-Oxo-2,3-dihydrofuran-5-acetate. 2-Carboxy-2,5-dihydro-5-oxofuran-2-acetate <=> 2-Oxo-2,3-dihydrofuran-5-acetate + CO2 (R03470, EC 4.1.1.44). Catalysed by 4-carboxymuconolactone decarboxylase: pcaC (CHE218_22230).
D-Allose 6-phosphate <=> D-Allulose 6-phosphate (R09030, EC 5.3.1.6). Catalysed by ribose 5-phosphate isomerase B: CHE218_03520.
O-Phospho-L-serine <=> 3-Phosphonooxypyruvate. O-Phospho-L-serine + 2-Oxoglutarate <=> 3-Phosphonooxypyruvate + L-Glutamate (R04173, EC 2.6.1.52). Catalysed by phosphoserine aminotransferase: serC (CHE218_31890).
2,3,4,5-Tetrahydrodipicolinate <=> (2S,4S)-4-Hydroxy-2,3,4,5-tetrahydrodipicolinate. 2,3,4,5-Tetrahydrodipicolinate + NAD+ + H2O <=> (2S,4S)-4-Hydroxy-2,3,4,5-tetrahydrodipicolinate + NADH + H+ (R04198, EC 1.17.1.8). Catalysed by 4-hydroxy-tetrahydrodipicolinate reductase: dapB (CHE218_10290).
2,3,4,5-Tetrahydrodipicolinate <=> (2S,4S)-4-Hydroxy-2,3,4,5-tetrahydrodipicolinate. 2,3,4,5-Tetrahydrodipicolinate + NADP+ + H2O <=> (2S,4S)-4-Hydroxy-2,3,4,5-tetrahydrodipicolinate + NADPH + H+ (R04199, EC 1.17.1.8). Catalysed by 4-hydroxy-tetrahydrodipicolinate reductase: dapB.
2,3,4,5-Tetrahydrodipicolinate <=> N-Succinyl-2-L-amino-6-oxoheptanedioate. Succinyl-CoA + 2,3,4,5-Tetrahydrodipicolinate + H2O <=> CoA + N-Succinyl-2-L-amino-6-oxoheptanedioate (R04365, EC 2.3.1.117). Catalysed by 2,3,4,5-tetrahydropyridine-2,6-dicarboxylate N-succinyltransferase: dapD (CHE218_01010).
Phenylpropanoate <=> cis-3-(Carboxy-ethyl)-3,5-cyclo-hexadiene-1,2-diol. Phenylpropanoate + Oxygen + NADH + H+ <=> cis-3-(Carboxy-ethyl)-3,5-cyclo-hexadiene-1,2-diol + NAD+ (R06782, EC 1.14.12.19). Catalysed by 3-phenylpropionate/trans-cinnamate dioxygenase ferredoxin component: CHE218_07220.
2-Phenylacetamide <=> Phenylacetic acid. 2-Phenylacetamide + H2O <=> Phenylacetic acid + Ammonia (R02540, EC 3.5.1.4). Catalysed by amidase: CHE218_11260, CHE218_17020, CHE218_19080, CHE218_25730.
Benzamide <=> Benzoate. Benzamide + H2O <=> Benzoate + Ammonia (R05590, EC 3.5.1.4). Catalysed by amidase: CHE218_11260, CHE218_17020, CHE218_19080, CHE218_25730.
scyllo-Inositol <=> 2,4,6/3,5-Pentahydroxycyclohexanone. scyllo-Inositol + NADP+ <=> 2,4,6/3,5-Pentahydroxycyclohexanone + NADPH + H+ (R09954, EC 1.1.1.-). Catalysed by scyllo-inositol 2-dehydrogenase (NADP+): iolU (CHE218_17430).

## Other genes on the map
prpB (CHE218_24130): methylisocitrate lyase [K03417; EC 4.1.3.30]

This pathway is Microbial metabolism in diverse environments - Microbacterium sp. che218.
KEGG pathway micm01120
Class: Pathway map

## Modules complete in this genome
Formaldehyde assimilation, ribulose monophosphate pathway (M00345)
Pentose phosphate pathway, oxidative phase, glucose-6P => ribulose-5P (M00006)
Pentose phosphate pathway, non-oxidative phase, fructose-6P => ribose-5P (M00007)
Phosphate acetyltransferase-acetate kinase pathway, acetyl-CoA => acetate (M00579)
Methylcitrate cycle (M00982)
